# Phenazine biosynthesis - Amycolatopsis sp. EV170708-02-1
KEGG pathway amye00405
Organism: Amycolatopsis sp. EV170708-02-1 (Prokaryotes > Bacteria > Actinomycetota > Amycolatopsis)
Genes are placed on KEGG's reference pathway by orthology. The organism may not use every step.
Class: Metabolism > Biosynthesis of other secondary metabolites

[Reactions]
- Chorismate => 2-Amino-2-deoxyisochorismate. 2-Amino-2-deoxyisochorismate + L-Glutamate <=> Chorismate + L-Glutamine (R08956, EC 2.6.1.86). Catalysed by 2-amino-4-deoxychorismate synthase: MJQ72_33485.
- 2-Amino-2-deoxyisochorismate => (5S,6S)-6-Amino-5-hydroxycyclohexa-1,3-diene-1-carboxylate. 2-Amino-2-deoxyisochorismate + H2O <=> (5S,6S)-6-Amino-5-hydroxycyclohexa-1,3-diene-1-carboxylate + Pyruvate (R11463, EC 3.3.2.15). Catalysed by trans-2,3-dihydro-3-hydroxyanthranilic acid synthase: MJQ72_33490.
- Phenazine-1-carboxylate => 5-Methylphenazine-1-carboxylate. S-Adenosyl-L-methionine + Phenazine-1-carboxylate + H+ <=> S-Adenosyl-L-homocysteine + 5-Methylphenazine-1-carboxylate (R11533, EC 2.1.1.327). Catalysed by phenazine-1-carboxylate N-methyltransferase: MJQ72_02245.
- 5-Methylphenazine-1-carboxylate => Pyocyanine. 5-Methylphenazine-1-carboxylate + NADH + Oxygen <=> Pyocyanine + NAD+ + CO2 + H2O (R11346, EC 1.14.13.218). Catalysed by 5-methylphenazine-1-carboxylate 1-monooxygenase: MJQ72_18860.
- Chorismate => Anthranilate. Chorismate + L-Glutamine <=> Anthranilate + Pyruvate + L-Glutamate (R00986, EC 4.1.3.27). Catalysed by anthranilate synthase component I: MJQ72_27445.
- Phenazine-1-carboxylate => 1-Hydroxyphenazine. Phenazine-1-carboxylate + NADH + Oxygen + H+ <=> 1-Hydroxyphenazine + NAD+ + CO2 + H2O (R11578, EC 1.14.13.218). Catalysed by 5-methylphenazine-1-carboxylate 1-monooxygenase: MJQ72_18860.
